Gut microbiome atlas model msp_1335, a genome-scale metabolic model of Anaeromassilibacillus sp. An172 (metagenomic species pangenome msp_1335): subsystems with one or two reactions
The model file names no subsystems; reactions are grouped by the subsystem or pathway that their identifiers have in BiGG, VMH, KEGG or MetaCyc, so a group may be only a fragment of its pathway.

(aminomethyl)phosphonate degradation
- H2O + PPi -> 2 Phosphate + 2 H+ in the cytosol. Pyrophosphate phosphohydrolase (EC 3.6.1.1), no gene assigned.

pyruvate fermentation to acetate and lactate I
- NAD + CoA + Pyruvate -> NADH + CO2 + Acetyl-CoA in the cytosol. pyruvate:NAD+ 2-oxidoreductase (CoA-acetylating) (EC 1.2.4.1, 1.8.1.4, 2.3.1.12, 1.2.1.51), no gene assigned.

Taurine and hypotaurine metabolism
- Phosphate + Acetyl-CoA + H+ <-> CoA + Acetylphosphate in the cytosol. Acetyl-CoA:orthophosphate acetyltransferase (EC 2.3.1.8), no gene assigned.
- ADP + Acetylphosphate -> ATP + Acetate + H+ in the cytosol. ATP:acetate phosphotransferase (EC 2.7.2.1, 2.7.2.15), no gene assigned.

superoxide radicals degradation
- 2 O2- -> O2 + H2O2 in the cytosol. Superoxide:superoxide oxidoreductase (EC 1.15.1.1), no gene assigned.

glucose and glucose-1-phosphate degradation
- H2O + Glucose-1-phosphate -> Phosphate + D-Glucose + H+ in the cytosol. D-Glucose-1-phosphate phosphohydrolase (EC 3.1.3.10), no gene assigned.

D-Alanine metabolism
- L-Alanine <-> D-Alanine in the cytosol. L-Alanine racemase (EC 5.1.1.1), no gene assigned.
- ATP + 2 D-Alanine -> ADP + Phosphate + H+ + Ala-Ala in the cytosol. D-AlanineD-Alanine ligase (ADP-forming) (EC 6.3.2.4), no gene assigned.

Synthesis and degradation of ketone bodies
- HMG-CoA <-> Acetyl-CoA + Acetoacetate in the cytosol. (S)-3-Hydroxy-3-methylglutaryl-CoA acetoacetate-lyase (EC 4.1.3.4), no gene assigned.
- Succinyl-CoA + Acetoacetate <-> Succinate + Acetoacetyl-CoA in the cytosol. Succinyl-CoA:3-oxo-acid CoA-transferase (EC 2.8.3.5), no gene assigned.

superpathway of chorismate metabolism
- H2O + GTP -> Formate + H+ + 7,8-Dihydroneopterin 3'-triphosphate in the cytosol. GTP 7,8-8,9-dihydrolase (EC 3.5.4.16), no gene assigned.

S-methyl-5-thio-alpha-D-ribose 1-phosphate degradation II
- MTTL + O-Acetyl-L-homoserine -> Acetate + L-Methionine + H+ in the cytosol. O-Acetyl-L-homoserine acetate-lyase (adding methanethiol) (EC 2.5.1.49, 4.2.99.10), no gene assigned.

beta-Alanine metabolism
- H2O + O2 + 1,3-Propanediamine -> NH3 + H2O2 + 3-Aminopropanal in the cytosol. 1,3-Diaminopropane:oxygen oxidoreductase (deaminating) (EC 1.4.3.6, 1.4.3.21, 1.4.3.22), no gene assigned.
- H2O + NAD + 3-Aminopropanal -> NADH + 2 H+ + beta-Alanine in the cytosol. beta-Aminopropion aldehyde:NAD+ oxidoreductase (EC 1.2.1.3), no gene assigned.

beta-alanine biosynthesis II
- ATP + CoA + H+ + Propionate -> PPi + AMP + Propionyl-CoA in the cytosol. Propanoate:CoA ligase (AMP-forming) (EC 6.2.1.17, 6.2.1.1), no gene assigned.

choline-O-sulfate degradation
- H2O + Choline sulfate -> Sulfate + H+ + Choline in the cytosol. Choline sulfate sulfohydrolase (EC 3.1.6.6), no gene assigned.

Biosynthesis of siderophore group nonribosomal peptides
- NAD + 2,3-Dihydroxy-2,3-dihydrobenzoate -> NADH + H+ + 2,3-Dihydroxybenzoate in the cytosol. 2,3-dihydro-2,3-dihydroxybenzoate:NAD+ oxidoreductase (EC 1.3.1.28), no gene assigned.

succinoglycan biosynthesis
- UDP-galactose + Undecaprenylphosphate <-> UMP + alpha-D-Galactosyl-diphosphoundecaprenol in the cytosol. UDP galactose:undecaprenyl-phosphate galactose phosphotransferase (EC 2.7.8.6), no gene assigned.

L-idonate degradation
- NADH + H+ + 5-Dehydrogluconate -> NAD + GLCN in the cytosol. D-Gluconate:NAD+ 5-oxidoreductase (EC 1.1.1.69), no gene assigned.
- NADPH + H+ + 5-Dehydrogluconate -> NADP + GLCN in the cytosol. D-Gluconate:NADP+ 5-oxidoreductase (EC 1.1.1.69), no gene assigned.

sedoheptulose bisphosphate bypass
- ATP + Sedoheptulose7-phosphate -> ADP + Sedoheptulose 1,7-bisphosphate in the cytosol. ATP:Sedoheptulose 7-phosphate 1-phosphotransferase (EC 2.7.1.11), no gene assigned.

L-lysine biosynthesis I
- Pyruvate + L-Aspartate4-semialdehyde -> 2 H2O + H+ + Dihydrodipicolinate in the cytosol. L-Aspartate-4-semialdehyde hydro-lyase (adding pyruvate and (EC 4.2.1.52), no gene assigned.

Cyanoamino acid metabolism
- H2O + (R)-Amygdalin -> D-Glucose + (R)-Prunasin in the cytosol. amygdalin beta-glucosidase (EC 3.2.1.117), no gene assigned.
- H2O + (R)-Prunasin -> D-Glucose + Mandelonitrile in the cytosol. (R)-Prunasin beta-D-glucohydrolase (EC 3.2.1.118), no gene assigned.

Ascorbate and aldarate metabolism
- 2 H2O + NAD + Glucurone -> NADH + 3 H+ + D-Glucarate in the cytosol. D-Glucuronolactone:NAD+ oxidoreductase (EC 1.2.1.3), no gene assigned.
- H2O + L-Galactose 1-phosphate -> Phosphate + H+ + L-Galactose in the cytosol. rxn07489 (EC 3.1.3.-), no gene assigned.

Penicillin and cephalosporin biosynthesis
- H2O + Cephalosporin C -> Acetate + H+ + Deacetylcephalosporin C in the cytosol. Cephalosporin-C acetylhdrolase (EC 3.1.1.41), no gene assigned.
- H2O + Penam -> H+ + Penicilloic acid in the cytosol. Penicillin hydrolase (EC 3.5.2.6), no gene assigned.

methylglyoxal degradation VI
- NADH + H+ + D-Lactaldehyde -> NAD + (R)-1,2-Propanediol in the cytosol. (R)-Propane-1,2-diol:NAD+ oxidoreductase (EC 1.1.1.77), no gene assigned.

Toluene degradation
- NADPH + O2 + H+ + Toluol -> H2O + NADP + m-Cresol in the cytosol. Toluene,NADPH:oxogen oxidoreductase (2-hydroxylating) (EC 1.14.13.7), no gene assigned.
- O2 + 2 H+ + Toluol + Reducedferredoxin -> H2O + Phenylcarbinol + Oxidizedferredoxin in the cytosol. toluene, ferredoxin:oxygen oxidoreductase (EC 1.14.15.-), no gene assigned.

superpathway of seleno-compound metabolism
- O-Acetyl-L-serine + Selenide <-> Acetate + H+ + Selenocysteine in the cytosol. O3-Acetyl-L-serine acetate-lyase (adding hydrogen sulfide) (EC 2.5.1.47), no gene assigned.

Tropane, piperidine and pyridine alkaloid biosynthesis
- O2 + N-Methylputrescine -> NH3 + H2O2 + 1-Methylpyrrolinium in the cytosol. Amine:oxygen oxidoreductase (deaminating) (copper-containing) (EC 1.4.3.6, 1.4.3.21), no gene assigned.
- H2O + O2 + Cadaverine -> NH3 + H2O2 + 5-Aminopentanal in the cytosol. diamine oxidase (EC 1.4.3.6, 1.4.3.21), no gene assigned.

D-Arginine and D-ornithine metabolism
- H2O + NADP + 2,4-Diaminopentanoate <-> NADPH + NH3 + H+ + 2-Amino-4-oxopentanoate in the cytosol. D-threo-2,4-diaminopentanoate:NADP+ oxidoreductase(phosphorylating) (EC 1.2.1.12, 1.4.1.12), no gene assigned.

Lipopolysaccharide biosynthesis
- H2O + UDP-3-O-(beta-hydroxymyristoyl)-N-acetylglucosamine -> Acetate + UDP-3-O-(beta-hydroxymyristoyl)-D-glucosamine in the cytosol. UDP-3-O-acetylglucosamine deacetylase (EC 3.5.1.-), no gene assigned.

Selenocompound metabolism
- H2O + Selenomethionine <-> NH3 + 2-Oxobutyrate + Methaneselenol in the cytosol. Selenomethionine methanethiol-lyase (deaminating) (EC 4.4.1.11), no gene assigned.
- 3 NADPH + 3 H+ + Selenite -> 3 H2O + 3 NADP + Selenide in the cytosol. Hydrogen selenide:NADP+ oxidoreductase (EC 1.8.1.-), no gene assigned.

lactose degradation II
- H2O + 3-Ketolactose -> beta-D-Glucose + 3-Keto-beta-D-galactose in the cytosol. 3-Ketolactose galactohydrolase (EC 3.2.1.23), no gene assigned.

Phenylpropanoid biosynthesis
- H2O + beta-D-Glucosyl-2-coumarinate -> D-Glucose + 2-Coumarinate in the cytosol. beta-D-Glucosyl-2-coumarinate glucohydrolase (EC 3.2.1.21), no gene assigned.

Aminobenzoate degradation
- NADPH + H+ + Chinone -> NADP + Quinol in the cytosol. NADPH:p-benzoquinone oxidoreductase (EC 1.6.5.6, 1.6.5.2), no gene assigned.
- Acetyl-CoA + 3-Hydroxy-5-oxohexanoate <-> Acetate + 3-Hydroxy-5-oxohexanoyl-CoA in the cytosol. 3-hydroxy-5-oxohexanoyl-CoA:acetate CoA-transferase (EC 2.8.3.8), no gene assigned.

Chlorocyclohexane and chlorobenzene degradation
- H2O + Chloroacetic acid <-> H+ + Cl- + Glycolate in the cytosol. Chloroacetic acid halidohydrolase (EC 3.8.1.2, 3.8.1.3), no gene assigned.

N-methyl-Δ1-pyrrolinium cation biosynthesis
- H2O + O2 + N-Methylputrescine -> NH3 + H2O2 + 4-Methylaminobutanal in the cytosol. rxn03639 (EC 1.4.3.6, 1.4.3.21), no gene assigned.

Limonene and pinene degradation
- H2O + NAD + Perillaldehyde -> NADH + 2 H+ + Perillic acid in the cytosol. Aldehyde:NAD+ oxidoreductase (EC 1.2.1.3), no gene assigned.

Polyketide sugar unit biosynthesis
- 2-Oxoglutarate + dTDP-3-amino-3,6-dideoxy-D-glucose -> L-Glutamate + dTDP-3-oxo-6-deoxy-D-glucose in the cytosol. rxn04285 (EC 2.6.1.89), no gene assigned.
- 2-Oxoglutarate + dTDP-3-amino-3,4,6-trideoxy-D-glucose -> L-Glutamate + dTDP-3-oxo-4,6-dideoxy-D-glucose in the cytosol. rxn04288 (EC 2.6.1.-), no gene assigned.

Biosynthesis of ansamycins
- ribose-5-phosphate + Aminofructose 6-phosphate -> Sedoheptulose7-phosphate + Iminoerythrose 4-phosphate in the cytosol. sedoheptulose-7-phosphate:D-glyceraldehyde-3-phosphate (EC 2.2.1.1), no gene assigned.

Naphthalene degradation
- NADH + H+ + 1-Naphthaldehyde -> NAD + 1-Naphthalenemethanol in the cytosol. alcohol:NAD+ oxidoreductase (EC 1.1.1.1), no gene assigned.
- NADH + H+ + 2-Naphthaldehyde -> NAD + (2-Naphthyl)methanol in the cytosol. alcohol:NAD+ oxidoreductase (EC 1.1.1.1), no gene assigned.

adenosylcobalamin biosynthesis II (aerobic)
- S-Adenosyl-homocysteine + H+ + Precorrin 2 -> S-Adenosyl-L-methionine + Precorrin 1 in the cytosol. S-adenosyl-L-methionine:precorrin-1 C-methyltransferase (EC 2.1.1.107), no gene assigned.
- S-Adenosyl-homocysteine + H+ + Precorrin 1 -> S-Adenosyl-L-methionine + UroporphyrinogenIII in the cytosol. S-adenosyl-L-methionine:uroporphyrinogen-III C-methyltransferase (EC 2.1.1.107), no gene assigned.

glycine betaine biosynthesis IV (from glycine)
- S-Adenosyl-L-methionine + Sarcosine -> S-Adenosyl-homocysteine + H+ + Dimethylglycine in the cytosol. S-adenosyl-L-methionine:sarcosine N-methyltransferase (EC 2.1.1.156, 2.1.1.157), no gene assigned.

oxalate degradation II
- Oxalate + Formyl-CoA <-> Formate + Oxalyl-CoA in the cytosol. formyl-CoA:oxalate CoA-transferase (EC 2.8.3.16), no gene assigned.

superpathway of L-arginine and L-ornithine degradation
- 4-Aminobutanal -> H2O + 1-Pyrroline in the cytosol. rxn05118 (EC 2.6.1.82), no gene assigned.

long-chain fatty acid activation
- ATP + CoA + H+ + Myristic acid -> PPi + AMP + Myristoyl-CoA in the cytosol. fatty-acid--CoA ligase (tetradecanoate) (EC 6.2.1.3), no gene assigned.

Fatty Acid Degradation
- NADH + H+ + RCHO -> NAD + 1-Alcohol in the cytosol. primary_alcohol:NAD+ oxidoreductase (EC 1.1.1.1, 1.1.1.71), no gene assigned.
- NAD + Reduced rubredoxin <-> NADH + H+ + Oxidized rubredoxin in the cytosol. Rubredoxin:NAD+ oxidoreductase (EC 1.18.1.1, 1.18.1.4), no gene assigned.

N-Glycan biosynthesis
- GDP-mannose + Dolichyl phosphate <-> GDP + Dolichyl phosphate D-mannose in the cytosol. GDPmannose:dolichyl-phosphate O-beta-D-mannosyltransferase (EC 2.4.1.83), no gene assigned.

S-adenosyl-L-methionine cycle I
- S-Ribosylhomocysteine -> Homocysteine + 4-5-dihydroxy-2-3-pentanedione in the cytosol. S-(5-deoxy-D-ribos-5-yl)-L-homocysteine homocysteine-lyase (EC 4.4.1.21), no gene assigned.

Glycosphingolipid biosynthesis - ganglio series
- H2O + GM2 -> N-Acetyl-D-chondrosamine + GM3 in the cytosol. N-Acetyl-D-galactosaminyl-(N-acetylneuraminyl)-D-galactosyl-D- (EC 3.2.1.52), no gene assigned.

UREA CYCLE
- 2 ATP + NH3 + H2CO3 -> 2 ADP + Phosphate + H+ + Carbamoylphosphate in the cytosol. rxn07456 (EC 6.3.5.5), no gene assigned.

vancomycin resistance I
- H2O + Ala-Ala <-> 2 D-Alanine in the cytosol. D-Ala-D-Ala dipeptidase (EC 3.4.13.22, 3.4.17.14), no gene assigned.

Biosynthesis of unsaturated fatty acids
- NADPH + H+ + 3-Oxostearoyl-CoA -> NADP + 3-Hydroxystearoyl-CoA in the cytosol. rxn07573 (EC 1.1.1.-), no gene assigned.

enterobacterial common antigen biosynthesis
- UDP-N-acetylglucosamine + Undecaprenylphosphate <-> UMP + Undecaprenyl diphospho N-acetyl-glucosamine in the cytosol. UDP-N-acetylglucosamine:undecaprenylphosphate N-acetylglucosamine -1-phosphate transferase (EC 2.7.8.33), no gene assigned.

superpathway of cytosolic glycolysis (plants), pyruvate dehydrogenase and TCA cycle
- NAD + CoA + 2-Oxoglutarate -> NADH + CO2 + Succinyl-CoA in the cytosol. 2-Oxogluterate dehydrogenase (EC 1.2.4.2, 1.8.1.4, 2.3.1.61), no gene assigned.

superpathway of fatty acid biosynthesis II (plant)
- NADH + H+ + (2E)-Hexadecenoyl-[acp] -> NAD + Palmitoyl-ACP in the cytosol. enoyl-[acyl-carrier-protein] reductase (NADH) (n-C16:0) (EC 1.3.1.9), no gene assigned.

superpathway of branched chain amino acid biosynthesis
- NADPH + H+ + 2-Aceto-2-hydroxybutanoate -> NADP + 2,3-Dihydroxy-3-methylvalerate in the cytosol. ketol-acid reductoisomerase (2-Acetolactate) (EC 1.1.1.86), no gene assigned.

spermine and spermidine degradation I
- Acetyl-CoA + Spermidine -> CoA + H+ + N1-Acetylspermidine in the cytosol. Spermidine acetyltransferase (EC 2.3.1.57), no gene assigned.

superpathway of phospholipid biosynthesis I (bacteria)
- Glycerol-3-phosphate + strcoa -> CoA + 1-octadecanoyl-sn-glycerol 3-phosphate in the cytosol. stearoyl-glycerol-3-phosphate O-acyltransferase (EC 2.3.1.15), no gene assigned.

Retinol metabolism
- NADPH + H+ + Retinal -> NADP + Retinol in the cytosol. retinol: NADP+ oxidoreductase (EC 1.1.1.-, 1.1.1.300), no gene assigned.
- NADP + 9-cis-Retinol <-> NADPH + H+ + 9-cis-Retinal in the cytosol. rxn11894 (EC 1.1.1.-), no gene assigned.

sulfide oxidation III (persulfide dioxygenase)
- H2O + O2 + S-Sulfanylglutathione -> GSH + Sulfite in the cytosol. S-sulfanylglutathione:oxygen oxidoreductase (EC 1.13.11.18), no gene assigned.

ketogluconate metabolism
- NADP + L-Sorbosonate <-> NADPH + H+ + 2,5-diketo-D-gluconate in the cytosol. 2-dehydro-L-idonate:NADP+ 5-oxidoreductase (EC 1.1.1.274), no gene assigned.

ATP biosynthesis
- ADP [cytosol] + Phosphate [cytosol] + 4 H+ [extracellularC] -> H2O [cytosol] + ATP [cytosol] + 3 H+ [cytosol]. ATP synthase (four protons for one ATP) (periplasm) (EC 3.6.3.14, 7.1.2.2), no gene assigned.

L-leucine degradation I
- ADP + Phosphate + Isovaleryl-CoA -> ATP + CoA + Isovaleric acid in the cytosol. 4-Methyl-2-oxopentanoate:NAD+ oxidoreductase (EC 1.2.1.25), no gene assigned.